A KEGG organism pathway
Organism: Vibrio parahaemolyticus BB22OP (Prokaryotes > Bacteria > other Gammaproteobacteria > Vibrio)
The steps and any description are KEGG's general ones. This genome's genes are matched to them by orthology.

Reaction sequence 1 (genes listed for only part of it):
Step 1: Phosphatidate => CDP-diacylglycerol. Reaction R01799. No gene is listed for this step.
Step 2: CDP-diacylglycerol => Phosphatidylserine. CDP-diacylglycerol + L-Serine <=> CMP + Phosphatidylserine (R01800, EC 2.7.8.8). Catalysed by CDP-diacylglycerol---serine O-phosphatidyltransferase: VPBB_2772.
Step 3: Phosphatidylserine => Phosphatidylethanolamine. Phosphatidylserine <=> Phosphatidylethanolamine + CO2 (R02055, EC 4.1.1.65). Catalysed by phosphatidylserine decarboxylase: VPBB_2675.

Further reactions:
- 1,2-Diacyl-sn-glycerol => Phosphatidate. ATP + 1,2-Diacyl-sn-glycerol <=> ADP + Phosphatidate (R02240, EC 2.7.1.107). Catalysed by diacylglycerol kinase (ATP): VPBB_0202, VPBB_A1159.
- Phosphatidylcholine => 1-Acyl-sn-glycero-3-phosphocholine. Phosphatidylcholine + H2O <=> 1-Acyl-sn-glycero-3-phosphocholine + Fatty acid (R01315, EC 3.1.1.4). Catalysed by phospholipase A1/A2: VPBB_A0729.
- Phosphatidylcholine => 2-Acyl-sn-glycero-3-phosphocholine. Phosphatidylcholine + H2O <=> 2-Acyl-sn-glycero-3-phosphocholine + Fatty acid (R01316, EC 3.1.1.32). Catalysed by phospholipase A1/A2: VPBB_A0729.
- sn-Glycero-3-phosphocholine => sn-Glycerol 3-phosphate + Choline. sn-Glycero-3-phosphocholine + H2O <=> Choline + sn-Glycerol 3-phosphate (R01030, EC 3.1.4.46). Catalysed by glycerophosphoryl diester phosphodiesterase: VPBB_2210, VPBB_A0135.
- sn-Glycerol 3-phosphate <=> Glycerone phosphate. sn-Glycerol 3-phosphate + NAD+ <=> Glycerone phosphate + NADH + H+ (R00842, EC 1.1.1.94). Catalysed by glycerol-3-phosphate dehydrogenase (NAD(P)+): VPBB_2683.
- 1-Acyl-sn-glycerol 3-phosphate => Phosphatidate. Phosphatidate + CoA <=> 1-Acyl-sn-glycerol 3-phosphate + Acyl-CoA (R02241, EC 2.3.1.51). Catalysed by 1-acyl-sn-glycerol-3-phosphate acyltransferase: VPBB_2477.
- sn-Glycerol 3-phosphate <=> Glycerone phosphate. sn-Glycerol 3-phosphate + NADP+ <=> Glycerone phosphate + NADPH + H+ (R00844, EC 1.1.1.94). Catalysed by glycerol-3-phosphate dehydrogenase (NAD(P)+): VPBB_2683.
- sn-Glycerol 3-phosphate <=> Glycerone phosphate. sn-Glycerol 3-phosphate + FAD <=> Glycerone phosphate + FADH2 (R00848, EC 1.1.5.3). Catalysed by glycerol-3-phosphate dehydrogenase: VPBB_2216.
- sn-Glycerol 3-phosphate => 1-Acyl-sn-glycerol 3-phosphate. sn-Glycerol 3-phosphate + Acyl-CoA <=> 1-Acyl-sn-glycerol 3-phosphate + CoA (R00851, EC 2.3.1.15). Catalysed by glycerol-3-phosphate O-acyltransferase: VPBB_2785.
- sn-Glycerol 3-phosphate => 1-Acyl-sn-glycerol 3-phosphate. Acyl phosphate + sn-Glycerol 3-phosphate <=> 1-Acyl-sn-glycerol 3-phosphate + Orthophosphate (R12241, EC 2.3.1.275). Catalysed by acyl phosphate:glycerol-3-phosphate acyltransferase: VPBB_0393.
- Phosphatidylserine => 2-Acyl-sn-glycero-3-phosphoserine. Phosphatidylserine + H2O <=> 2-Acyl-sn-glycero-3-phosphoserine + Fatty acid (R04034, EC 3.1.1.32). Catalysed by phospholipase A1/A2: VPBB_A0729.
- Phosphatidylethanolamine => 1-Acyl-sn-glycero-3-phosphoethanolamine. Phosphatidylethanolamine + H2O <=> 1-Acyl-sn-glycero-3-phosphoethanolamine + Fatty acid (R02053, EC 3.1.1.4). Catalysed by phospholipase A1/A2: VPBB_A0729.
- sn-Glycero-3-phosphoethanolamine => Ethanolamine + sn-Glycerol 3-phosphate. sn-Glycero-3-phosphoethanolamine + H2O <=> Ethanolamine + sn-Glycerol 3-phosphate (R01470, EC 3.1.4.46). Catalysed by glycerophosphoryl diester phosphodiesterase: VPBB_2210, VPBB_A0135.
- Phosphatidylethanolamine => 2-Acyl-sn-glycero-3-phosphoethanolamine. Phosphatidylethanolamine + H2O <=> 2-Acyl-sn-glycero-3-phosphoethanolamine + Fatty acid (R02054, EC 3.1.1.32). Catalysed by phospholipase A1/A2: VPBB_A0729.
- CDP-diacylglycerol => Phosphatidylglycerophosphate. CDP-diacylglycerol + sn-Glycerol 3-phosphate <=> CMP + Phosphatidylglycerophosphate (R01801, EC 2.7.8.5). Catalysed by CDP-diacylglycerol---glycerol-3-phosphate 3-phosphatidyltransferase: VPBB_1785.
- Phosphatidylglycerophosphate => Phosphatidylglycerol. Phosphatidylglycerophosphate + H2O <=> Phosphatidylglycerol + Orthophosphate (R02029, EC 3.1.3.27). Catalysed by phosphatidylglycerophosphatase A: VPBB_0655; phosphatidylglycerophosphatase B: VPBB_A0120.
- Phosphatidylglycerol => Cardiolipin. 2 Phosphatidylglycerol <=> Cardiolipin + Glycerol (R07390, EC 2.7.8.-). Catalysed by cardiolipin synthase A/B: VPBB_1110.
- Phosphatidylglycerol => Cardiolipin. Phosphatidylglycerol + Phosphatidylethanolamine <=> Cardiolipin + Ethanolamine (R11062, EC 2.7.8.-). Catalysed by cardiolipin synthase C: VPBB_A0316.

Other genes on the map:
- VPBB_2811: Lysophospholipase L2 [K01048; EC 3.1.1.5]

The pathway described above: Glycerophospholipid metabolism - Vibrio parahaemolyticus BB22OP
KEGG pathway vpb00564
Class: Metabolism > Lipid metabolism
